Taurine and hypotaurine metabolism - Clostridium botulinum H04402 065
KEGG pathway cbj00430
Organism: Clostridium botulinum H04402 065 (Prokaryotes > Bacteria > Clostridia > Clostridium)
Genes are placed on KEGG's reference pathway by orthology. The organism may not use every step.
Class: Metabolism > Metabolism of other amino acids

Phosphate acetyltransferase-acetate kinase pathway, acetyl-CoA => acetate (module M00579, complete in this genome)
1) Acetyl-CoA <=> Acetyl phosphate. Acetyl-CoA + Orthophosphate <=> CoA + Acetyl phosphate (R00230, EC 2.3.1.8). Catalysed by phosphate acetyltransferase: H04402_02487.
2) Acetyl phosphate <=> Acetate. ATP + Acetate <=> ADP + Acetyl phosphate (R00315, EC 2.7.2.1). Catalysed by acetate kinase: H04402_02486.

Further reactions
L-Cysteate => Taurine. L-Cysteate <=> Taurine + CO2 (R01682, EC 4.1.1.15). Catalysed by glutamate decarboxylase: H04402_01930.
L-Glutamate => 2-Oxoglutarate. L-Glutamate + NAD+ + H2O <=> 2-Oxoglutarate + Ammonia + NADH + H+ (R00243, EC 1.4.1.2). Catalysed by glutamate dehydrogenase: H04402_01806.
3-Sulfino-L-alanine => Hypotaurine. 3-Sulfino-L-alanine <=> Hypotaurine + CO2 (R02466, EC 4.1.1.15). Catalysed by glutamate decarboxylase: H04402_01930.

Modules complete in this genome
Phosphate acetyltransferase-acetate kinase pathway, acetyl-CoA => acetate (M00579)
